A KEGG organism pathway
Organism: Bacillus anthracis Vollum (Prokaryotes > Bacteria > Bacilli > Bacillus)
Projected from a reference pathway through KEGG orthologs, so not all of it need apply to this organism.

## Reaction sequence 1
1. L-Serine => O-Acetyl-L-serine. L-Serine + Acetyl-CoA <=> O-Acetyl-L-serine + CoA (R00586, EC 2.3.1.30). Catalysed by serine O-acetyltransferase: cysE (DJ46_4485).
2. O-Acetyl-L-serine + Hydrogen sulfide => L-Cysteine. O-Acetyl-L-serine + Hydrogen sulfide <=> L-Cysteine + Acetate (R00897, EC 2.5.1.47). Catalysed by cysteine synthase: cysK (DJ46_642), cysK (DJ46_4462).

## Reaction sequence 2
1. Sulfate <=> Adenylyl sulfate. ATP + Sulfate <=> Diphosphate + Adenylyl sulfate (R00529, EC 2.7.7.4). Catalysed by sulfate adenylyltransferase: sat (DJ46_267).
2. Adenylyl sulfate => 3'-Phosphoadenylyl sulfate. ATP + Adenylyl sulfate <=> ADP + 3'-Phosphoadenylyl sulfate (R00509, EC 2.7.1.25). Catalysed by adenylylsulfate kinase: cysC (DJ46_268).
3. 3'-Phosphoadenylyl sulfate => Sulfite. Thioredoxin + 3'-Phosphoadenylyl sulfate <=> Thioredoxin disulfide + Sulfite + Adenosine 3',5'-bisphosphate (R02021, EC 1.8.4.8). Catalysed by phosphoadenosine phosphosulfate reductase: DJ46_266.
4. Sulfite <=> Hydrogen sulfide. Hydrogen sulfide + 3 NADP+ + 3 H2O <=> Sulfite + 3 NADPH + 3 H+ (R00858, EC 1.8.1.2). Catalysed by sulfite reductase (NADPH) flavoprotein alpha-component: DJ46_3667.

## Further reactions
* Thiosulfate => Tetrathionate. 2 Thiosulfate + Decylubiquinone <=> Tetrathionate + Decylubiquinol (R07177, EC 1.8.5.2). Catalysed by thiosulfate dehydrogenase (quinone) large subunit: DJ46_3255, DJ46_4576.
* 3'-Phosphoadenylyl sulfate => Adenylyl sulfate. 3'-Phosphoadenylyl sulfate + H2O <=> Adenylyl sulfate + Orthophosphate (R00508, EC 3.1.3.7). Catalysed by bifunctional oligoribonuclease and PAP phosphatase NrnA: nrnA (DJ46_3518).
* O-Succinyl-L-homoserine + Hydrogen sulfide => Succinate + L-Homocysteine. O-Succinyl-L-homoserine + Hydrogen sulfide <=> L-Homocysteine + Succinate (R01288, EC 2.5.1.48). Catalysed by cystathionine gamma-synthase: metB (DJ46_3162).
* L-Homocysteine => Hydrogen sulfide. L-Homocysteine + H2O <=> Hydrogen sulfide + Ammonia + 2-Oxobutanoate (R01283, EC 4.4.1.2). Catalysed by cystathionine gamma-lyase / homocysteine desulfhydrase: mccB (DJ46_3277).
* Hydrogen sulfide => Polysulfide. n Hydrogen sulfide + n Quinone <=> Polysulfide + n Hydroquinone (R10152, EC 1.8.5.4). Catalysed by sulfide:quinone oxidoreductase: sqrdl (DJ46_1319).
* Thiosulfate => Sulfite. Thiosulfate + Cyanide ion <=> Sulfite + Thiocyanate (R01931, EC 2.8.1.1). Catalysed by thiosulfate/3-mercaptopyruvate sulfurtransferase: DJ46_418.
* L-Homoserine => O-Succinyl-L-homoserine. Succinyl-CoA + L-Homoserine <=> CoA + O-Succinyl-L-homoserine (R01777, EC 2.3.1.46). Catalysed by homoserine O-acetyltransferase/O-succinyltransferase: DJ46_3645; homoserine O-succinyltransferase/O-acetyltransferase: metA (DJ46_4301).
* Alkanesulfonate => Sulfite. Alkanesulfonate + Reduced FMN + Oxygen <=> Aldehyde + FMN + Sulfite + H2O (R07210, EC 1.14.14.5). Catalysed by alkanesulfonate monooxygenase: ssuD (DJ46_1684).
* Methanesulfonic acid => Sulfite. Methanesulfonic acid + Reduced FMN + Oxygen <=> FMN + Sulfite + H2O + Formaldehyde (R10206, EC 1.14.14.34, 1.14.14.5). Catalysed by alkanesulfonate monooxygenase: ssuD.

## Other genes on the map
* DJ46_1686: ABC transporter, substrate-binding , aliphatic sulfonates family protein [K15553]
* DJ46_1685: binding--dependent transport system inner membrane component family protein [K15554]
* ssuB (DJ46_1687): aliphatic sulfonates import ATP-binding protein SsuB [K15555; EC 7.6.2.14]

Name of this pathway: Sulfur metabolism - Bacillus anthracis Vollum
KEGG pathway banv00920
Class: Metabolism > Energy metabolism

## Modules complete in this genome
* Cysteine biosynthesis, serine => cysteine (M00021)
